Biosynthesis of vancomycin group antibiotics in Marinithermus hydrothermalis (strain DSM 14884 / JCM 11576 / T1)
Subsystem of Path2Models BMID000000140321, a genome-scale metabolic model of Marinithermus hydrothermalis (strain DSM 14884 / JCM 11576 / T1). It holds 1 reaction and 2 genes.
The model assigns no subsystems; reactions are grouped by the KEGG pathway of their KEGG reaction, so a group may be only a fragment of its pathway. Arrows are two-way because the pipeline did not curate directions.

- H2O + dTDP-4-dehydro-6-deoxy-alpha-D-glucose <=> dTDP-alpha-D-glucose in the intracellular. dTDPglucose 4,6-hydro-lyase (EC 4.2.1.46), encoded by Marky_1852 or MetaCyc_GHEE_1904_MONOMER.

Genes: Marky_1852, MetaCyc_GHEE_1904_MONOMER